One subsystem of Oribacterium_sp._P6A1_[OrispP6A1_FD]-draft (thh32/MiMiC2), a genome-scale metabolic model of Oribacterium sp. P6A1: 30 reactions and 3 genes.

1. (3R)-3-Hydroxypalmitoyl-[acyl-carrier-protein]:NADP+ oxidoreductase, EC 1.1.1.100
   NADP + R-3-hydroxypalmitoyl-acyl-carrierprotein- ⇌ H+ + NADPH + 3-oxohexadecanoyl-acp  (cytosol)
   Genes: scaffold00056_6120_6848

2. (3R)-3-Hydroxyhexanoyl-[acyl-carrier-protein]:NADP+ oxidoreductase, EC 1.1.1.100
   NADP + D-3-Hydroxyhexanoyl-[acp] ⇌ H+ + NADPH + 3-Oxohexanoyl-[acp]  (cytosol)
   Genes: scaffold00056_6120_6848

3. (3R)-3-Hydroxybutanoyl-[acyl-carrier protein]:NADP+ oxidoreductase, EC 1.1.1.100
   NADP + (R)-3-Hydroxybutanoyl-[acyl-carrier protein] ⇌ H+ + NADPH + Acetoacetyl-ACP  (cytosol)
   Genes: scaffold00056_6120_6848

4. (3R)-3-Hydroxydodecanoyl-[acyl-carrier-protein]:NADP+ oxidoreductase, EC 1.1.1.100
   NADP + D-3-Hydroxydodecanoyl-[acp] ⇌ H+ + NADPH + 3-oxododecanoyl-acp  (cytosol)
   Genes: scaffold00056_6120_6848

5. (3R)-3-Hydroxyoctanoyl-[acyl-carrier-protein]:NADP+ oxidoreductase, EC 1.1.1.100
   NADP + (R)-3-Hydroxyoctanoyl-[acyl-carrier protein] ⇌ H+ + NADPH + 3-oxooctanoyl-acp  (cytosol)
   Genes: scaffold00056_6120_6848

6. (3R)-3-Hydroxytetradecanoyl-[acyl-carrier-protein]:NADP+ oxidoreductase, EC 1.1.1.100
   NADP + HMA ⇌ H+ + NADPH + 3-oxotetradecanoyl-acp  (cytosol)
   Genes: scaffold00056_6120_6848

7. Octanoyl-[acyl-carrier protein]:malonyl-[acyl-carrier-protein] C-acyltransferase (decarboxylating), EC 2.3.1.179, 2.3.1.41
   H+ + Octanoyl-ACP + Malonyl-acyl-carrierprotein- → CO2 + 3-oxodecanoyl-acp + ACP  (cytosol)
   Genes: scaffold00004_110_1354 or scaffold00056_2963_3994

8. (3R)-3-Hydroxydecanoyl-[acyl-carrier-protein]:NADP+ oxidoreductase, EC 1.1.1.100
   H+ + NADPH + 3-oxodecanoyl-acp → NADP + (R)-3-Hydroxydecanoyl-[acyl-carrier protein]  (cytosol)
   Genes: scaffold00056_6120_6848

9. Tetradecanoyl-[acyl-carrier protein]:malonyl-[acyl-carrier-protein] C-acyltransferase (decarboxylating), EC 2.3.1.179, 2.3.1.41
   H+ + Malonyl-acyl-carrierprotein- + Myristoyl-ACP → CO2 + 3-oxohexadecanoyl-acp + ACP  (cytosol)
   Genes: scaffold00004_110_1354 or scaffold00056_2963_3994

10. dodecanoyl-[acyl-carrier-protein]:malonyl-[acyl-carrier-protein] C-acyltransferase (decarboxylating), EC 2.3.1.179, 2.3.1.41
   H+ + Malonyl-acyl-carrierprotein- + Dodecanoyl-ACP → CO2 + 3-oxotetradecanoyl-acp + ACP  (cytosol)
   Genes: scaffold00004_110_1354 or scaffold00056_2963_3994

11. butyryl-[acyl-carrier protein]:malonyl-[acyl-carrier-protein] C-acyltransferase (decarboxylating), EC 2.3.1.179, 2.3.1.41
   H+ + Malonyl-acyl-carrierprotein- + Butyryl-ACP → CO2 + 3-Oxohexanoyl-[acp] + ACP  (cytosol)
   Genes: scaffold00004_110_1354 or scaffold00056_2963_3994

12. Decanoyl-[acyl-carrier protein]:malonyl-[acyl-carrier-protein] C-acyltransferase (decarboxylating), EC 2.3.1.179, 2.3.1.41
   H+ + Malonyl-acyl-carrierprotein- + Decanoyl-ACP → CO2 + 3-oxododecanoyl-acp + ACP  (cytosol)
   Genes: scaffold00004_110_1354 or scaffold00056_2963_3994

13. hexanoyl-[acyl-carrier protein]:malonyl-[acyl-carrier-protein] C-acyltransferase (decarboxylating), EC 2.3.1.179, 2.3.1.41
   H+ + Malonyl-acyl-carrierprotein- + Hexanoyl-ACP → CO2 + 3-oxooctanoyl-acp + ACP  (cytosol)
   Genes: scaffold00004_110_1354 or scaffold00056_2963_3994

14. 3-oxoacyl-[acyl-carrier-protein] synthase (n-C12:1), EC 2.3.1.179, 2.3.1.41
   H+ + Malonyl-acyl-carrierprotein- + cis-dec-3-enoyl-[acyl-carrier protein] → CO2 + ACP + 3-oxo-cis-dodec-5-enoyl-[acyl-carrier protein]  (cytosol)
   Genes: scaffold00004_110_1354

15. 3-oxoacyl-[acyl-carrier-protein] reductase (n-C12:1), EC 1.1.1.100
   H+ + NADPH + 3-oxo-cis-dodec-5-enoyl-[acyl-carrier protein] ⇌ NADP + (R)-3-hydroxy-cis-dodec-5-enoyl-[acyl-carrier protein]  (cytosol)
   Genes: scaffold00056_6120_6848

16. 3-oxoacyl-[acyl-carrier-protein] synthase (n-C14:1), EC 2.3.1.179, 2.3.1.41
   H+ + Malonyl-acyl-carrierprotein- + cis-dodec-5-enoyl-[acyl-carrier protein] → CO2 + ACP + 3-oxo-cis-myristol-7-eoyl-[acyl-carrier protein]  (cytosol)
   Genes: scaffold00004_110_1354

17. 3-oxoacyl-[acyl-carrier-protein] reductase (n-C14:1), EC 1.1.1.100
   H+ + NADPH + 3-oxo-cis-myristol-7-eoyl-[acyl-carrier protein] ⇌ NADP + (R)-3-hydroxy-cis-myristol-7-eoyl-[acyl-carrier protein]  (cytosol)
   Genes: scaffold00056_6120_6848

18. 3-oxoacyl-[acyl-carrier-protein] synthase (n-C16:1), EC 2.3.1.179, 2.3.1.41
   H+ + Malonyl-acyl-carrierprotein- + Tetradecenoyl-ACP → CO2 + ACP + 3-oxo-cis-palm-9-eoyl-[acyl-carrier protein]  (cytosol)
   Genes: scaffold00004_110_1354

19. 3-oxoacyl-[acyl-carrier-protein] reductase (n-C16:1), EC 1.1.1.100
   H+ + NADPH + 3-oxo-cis-palm-9-eoyl-[acyl-carrier protein] ⇌ NADP + (R)-3-hydroxy-cis-palm-9-eoyl-[acyl-carrier protein]  (cytosol)
   Genes: scaffold00056_6120_6848

20. 3-oxoacyl-[acyl-carrier-protein] synthase (n-C18:0), EC 2.3.1.179, 2.3.1.41
   H+ + Malonyl-acyl-carrierprotein- + Palmitoyl-ACP → CO2 + ACP + 3-Oxooctadecanoyl-[acyl-carrier protein]  (cytosol)
   Genes: scaffold00004_110_1354

21. 3-oxoacyl-[acyl-carrier-protein] reductase (n-C18:0), EC 1.1.1.100
   H+ + NADPH + 3-Oxooctadecanoyl-[acyl-carrier protein] ⇌ NADP + R-3-Hydroxyoctadecanoyl-acyl-carrierprotein-  (cytosol)
   Genes: scaffold00056_6120_6848

22. 3-oxoacyl-[acyl-carrier-protein] synthase (n-C18:1), EC 2.3.1.179, 2.3.1.41
   H+ + Malonyl-acyl-carrierprotein- + Hexadecenoyl-ACP → CO2 + ACP + 3-oxo-cis-vacc-11-enoyl-[acyl-carrier protein]  (cytosol)
   Genes: scaffold00004_110_1354

23. 3-oxoacyl-[acyl-carrier-protein] reductase (n-C18:1), EC 1.1.1.100
   H+ + NADPH + 3-oxo-cis-vacc-11-enoyl-[acyl-carrier protein] ⇌ NADP + (R)-3-hydroxy-cis-vacc-11-enoyl-[acyl-carrier protein]  (cytosol)
   Genes: scaffold00056_6120_6848

24. b-ketoacyl synthetase (Iso-C14:0), EC 2.3.1.179, 2.3.1.41
   12 H+ + 8 NADPH + 4 Malonyl-acyl-carrierprotein- + Iso-C6:0 ACP → 4 H2O + 4 CO2 + 8 NADP + 4 ACP + Iso-C14:0 ACP  (cytosol)
   Genes: scaffold00004_110_1354

25. b-ketoacyl synthetase (Iso-C15:0), EC 2.3.1.179, 2.3.1.41
   12 H+ + 8 NADPH + 4 Malonyl-acyl-carrierprotein- + Iso-C7:0 ACP → 4 H2O + 4 CO2 + 8 NADP + 4 ACP + iso-C15:0 ACP  (cytosol)
   Genes: scaffold00004_110_1354

26. b-ketoacyl synthetase (C15:0), EC 2.3.1.179, 2.3.1.41
   15 H+ + 10 NADPH + 5 Malonyl-acyl-carrierprotein- + Fatty Acid (n-C5:0 ACP) → 5 H2O + 5 CO2 + 10 NADP + 5 ACP + pentadecanoyl-ACP (n-C15:0ACP)  (cytosol)
   Genes: scaffold00004_110_1354

27. b-ketoacyl synthetase (Iso-C16:0), EC 2.3.1.179, 2.3.1.41
   15 H+ + 10 NADPH + 5 Malonyl-acyl-carrierprotein- + Iso-C6:0 ACP → 5 H2O + 5 CO2 + 10 NADP + 5 ACP + Iso-C16:0 ACP  (cytosol)
   Genes: scaffold00004_110_1354

28. b-ketoacyl synthetase (C17:0), EC 2.3.1.179, 2.3.1.41
   18 H+ + 12 NADPH + 6 Malonyl-acyl-carrierprotein- + Fatty Acid (n-C5:0 ACP) → 6 H2O + 6 CO2 + 12 NADP + 6 ACP + heptadecanoyl-ACP (n-C17:0ACP)  (cytosol)
   Genes: scaffold00004_110_1354

29. MALONYL-ACPDECARBOX-RXN, EC 2.3.1.179, 2.3.1.41
   H+ + Malonyl-acyl-carrierprotein- → CO2 + Acetyl-ACP  (cytosol)
   Genes: scaffold00004_110_1354

30. Acyl-[acyl-carrier-protein]:malonyl-[acyl-carrier-protein] C-acyltransferase (decarboxylating), EC 2.3.1.179, 2.3.1.41
   H+ + Malonyl-acyl-carrierprotein- + Acetyl-ACP → CO2 + Acetoacetyl-ACP + ACP  (cytosol)
   Genes: scaffold00004_110_1354 or scaffold00056_2963_3994

Subsystem: palmitoleate biosynthesis I (from (5Z)-dodec-5-enoate)